ecModel_batch (SysBioChalmers/EnzymeConstrained_humanModels): Vitamin B12 metabolism
Organism: Homo sapiens
15 reactions and 2 genes.

1. HMR_8613
   2 aquacob(III)alamin + H+ + NADH → 2 cob(II)alamin + 2 H2O + NAD+  (cytosol)

2. (arm)
   ATP + cob(II)alamin + H+ → pmet_HMR_8615  (mitochondria)
   Genes: MMAB or ENSG00000151611

3. (No1)
   pmet_HMR_8615 [mitochondria] + 9.3339e-07 prot_Q96EY8 [extracellular] → cob(I)alamin [mitochondria] + triphosphate [mitochondria]
   Genes: MMAB

4. (arm)
   ATP + cob(I)alamin + H+ → pmet_HMR_8616  (mitochondria)
   Genes: MMAB or ENSG00000151611

5. (No1)
   9.3339e-07 prot_Q96EY8 [extracellular] + pmet_HMR_8616 [mitochondria] → cobamide-coenzyme [mitochondria] + triphosphate [mitochondria]
   Genes: MMAB

6. (reversible) (arm)
   cobamide-coenzyme + triphosphate → pmet_HMR_8616_REV  (mitochondria)
   Genes: MMAB or ENSG00000151611

7. (reversible) (No1)
   9.3339e-07 prot_Q96EY8 [extracellular] + pmet_HMR_8616_REV [mitochondria] → ATP [mitochondria] + cob(I)alamin [mitochondria] + H+ [mitochondria]
   Genes: MMAB

8. Cob(I)Alamin Adenosyltransferase, Mitochondrial (No1)
   ATP [mitochondria] + cob(I)alamin [mitochondria] + H+ [mitochondria] + 2.1368e-06 prot_Q8IVH4 [extracellular] → cobamide-coenzyme [mitochondria] + triphosphate [mitochondria]
   Genes: ENSG00000151611

9. Cob(I)Alamin Adenosyltransferase, Mitochondrial (reversible) (No1)
   cobamide-coenzyme [mitochondria] + triphosphate [mitochondria] + 2.1204e-06 prot_Q8IVH4 [extracellular] → ATP [mitochondria] + cob(I)alamin [mitochondria] + H+ [mitochondria]
   Genes: ENSG00000151611

10. (reversible) (arm)
   cob(I)alamin + triphosphate → pmet_HMR_8615_REV  (mitochondria)
   Genes: MMAB or ENSG00000151611

11. (reversible) (No1)
   9.3339e-07 prot_Q96EY8 [extracellular] + pmet_HMR_8615_REV [mitochondria] → ATP [mitochondria] + cob(II)alamin [mitochondria] + H+ [mitochondria]
   Genes: MMAB

12. (reversible) (No2)
   2.1204e-06 prot_Q8IVH4 [extracellular] + pmet_HMR_8615_REV [mitochondria] → ATP [mitochondria] + cob(II)alamin [mitochondria] + H+ [mitochondria]
   Genes: ENSG00000151611

13. (reversible) (No2)
   2.1204e-06 prot_Q8IVH4 [extracellular] + pmet_HMR_8616_REV [mitochondria] → ATP [mitochondria] + cob(I)alamin [mitochondria] + H+ [mitochondria]
   Genes: ENSG00000151611

14. (No2)
   2.1368e-06 prot_Q8IVH4 [extracellular] + pmet_HMR_8616 [mitochondria] → cobamide-coenzyme [mitochondria] + triphosphate [mitochondria]
   Genes: ENSG00000151611

15. (No2)
   pmet_HMR_8615 [mitochondria] + 2.1368e-06 prot_Q8IVH4 [extracellular] → cob(I)alamin [mitochondria] + triphosphate [mitochondria]
   Genes: ENSG00000151611

Genes: MMAB, ENSG00000151611